One subsystem of AGORA 1.03 Prevotella timonensis CRIS 5C-B1, a genome-scale metabolic model of Prevotella timonensis CRIS 5C-B1: 11 reactions and 7 genes.

1. S-adenosylhomocysteine nucleosidase reversible, EC 3.2.2.9
   S-Adenosyl-L-homocysteine + H2O <=> Adenine + S-Ribosyl-L-homocysteine  (cytosol)
   Genes: (g.2933.peg.99) and (g.2933.peg.99)

2. ribosylhomocysteinase
   H2O + S-Ribosyl-L-homocysteine => L-homocysteine + D-ribose  (cytosol)

3. O-Acetyl-L-homoserine acetate-lyase
   O-Acetyl-L-homoserine + Reduced thioredoxin + thiosulfate(2-) <=> acetate + H+ + L-homocysteine + Sulfite + Oxidized thioredoxin  (cytosol)
   Genes: 679189.3.peg.372

4. Cystathionine Beta-Synthase, EC 4.2.1.22
   L-homocysteine + L-serine => L-cystathionine + H2O  (cytosol)

5. Cystathionine G-Lyase, EC 4.4.1.1
   L-cystathionine + H2O => 2-Oxobutanoate + L-cysteine + Ammonium  (cytosol)

6. S-ribosylhomocysteine cleavage enzyme, EC 4.4.1.21
   S-Ribosyl-L-homocysteine => 4,5-dihydroxy-2,3-pentanedione + L-homocysteine  (cytosol)
   Genes: g.2933.peg.987

7. O-acetylhomoserine (thiol)-lyase, EC 2.5.1.49
   O-Acetyl-L-homoserine + Hydrogen sulfide => acetate + H+ + L-homocysteine  (cytosol)
   Genes: 679189.3.peg.372

8. homoserine O-succinyltransferase, EC 2.3.1.46
   L-homoserine + Succinyl-CoA => CoA + O-Succinyl-L-homoserine  (cytosol)
   Genes: 679189.3.peg.253

9. O-succinylhomoserine lyase (H2S), irreversible, EC 2.5.1.-, 2.5.1.48
   Hydrogen sulfide + O-Succinyl-L-homoserine => H+ + L-homocysteine + Succinate  (cytosol)
   Genes: g.2933.peg.1912

10. Methionine Adenosyltransferase, EC 2.5.1.6
   ATP + H2O + L-methionine => S-Adenosyl-L-methionine + phosphate + Diphosphate  (cytosol)
   Genes: g.2933.peg.855

11. L-Serine Ammonia-Lyase Ec:4.3.1.17
   L-serine => Ammonium + pyruvate  (cytosol)
   Genes: (g.2933.peg.1153) and (g.2933.peg.1153)

Genes: g.2933.peg.99, 679189.3.peg.372, 679189.3.peg.253, g.2933.peg.855, g.2933.peg.987, g.2933.peg.1912, g.2933.peg.1153

Subsystem: Methionine and cysteine metabolism